Pathway: Alanine, aspartate and glutamate metabolism - Bacillus mycoides KBAB4
KEGG pathway bwe00250
Organism: Bacillus mycoides KBAB4 (Prokaryotes > Bacteria > Bacilli > Bacillus)
The steps and any description are KEGG's general ones. This genome's genes are matched to them by orthology.
Class: Metabolism > Amino acid metabolism

## GABA (gamma-Aminobutyrate) shunt (module M00027, partly present)
Step 1: L-Glutamate => 4-Aminobutanoate. Reaction R00261. No gene is listed for this step.
Step 2: 4-Aminobutanoate <=> Succinate semialdehyde. 4-Aminobutanoate + 2-Oxoglutarate <=> Succinate semialdehyde + L-Glutamate (R01648, EC 2.6.1.19). Catalysed by 4-aminobutyrate aminotransferase / (S)-3-amino-2-methylpropionate transaminase / 5-aminovalerate transaminase: BcerKBAB4_0305, BcerKBAB4_2245.
Step 3: Succinate semialdehyde => Succinate. Succinate semialdehyde + NAD+ + H2O <=> Succinate + NADH + H+ (R00713, EC 1.2.1.16). Catalysed by succinate-semialdehyde dehydrogenase / glutarate-semialdehyde dehydrogenase: BcerKBAB4_0307. Alternatively: Succinate semialdehyde + NADP+ + H2O <=> Succinate + NADPH + H+ (R00714, EC 1.2.1.16, 1.2.1.79). Catalysed by succinate-semialdehyde dehydrogenase / glutarate-semialdehyde dehydrogenase: BcerKBAB4_0307.

## Further reactions
  L-Glutamate <=> Ammonia + 2-Oxoglutarate. L-Glutamate + NAD+ + H2O <=> 2-Oxoglutarate + Ammonia + NADH + H+ (R00243, EC 1.4.1.2). Catalysed by glutamate dehydrogenase: BcerKBAB4_1413, BcerKBAB4_1272.
  L-Glutamate <=> Ammonia + 2-Oxoglutarate. L-Glutamate + NADP+ + H2O <=> 2-Oxoglutarate + Ammonia + NADPH + H+ (R00248, EC 1.4.1.13). Catalysed by glutamate synthase (NADPH) large chain: BcerKBAB4_0446.
  L-Glutamine + 2-Oxoglutarate => L-Glutamate. 2 L-Glutamate + NADP+ <=> L-Glutamine + 2-Oxoglutarate + NADPH + H+ (R00114, EC 1.4.1.13). Catalysed by glutamate synthase (NADPH) large chain: BcerKBAB4_0446.
  L-Glutamate => L-Glutamine. ATP + L-Glutamate + Ammonia <=> ADP + Orthophosphate + L-Glutamine (R00253, EC 6.3.1.2). Catalysed by glutamine synthetase: BcerKBAB4_3469.
  L-Glutamine => Ammonia + L-Glutamate. L-Glutamine + H2O <=> L-Glutamate + Ammonia (R00256, EC 3.5.1.2, 6.3.5.5). Catalysed by glutaminase: BcerKBAB4_0416; carbamoyl-phosphate synthase large subunit: BcerKBAB4_3713; carbamoyl-phosphate synthase small subunit: BcerKBAB4_3714; phosphoribosylformylglycinamidine synthase subunit PurQ / glutaminase: BcerKBAB4_0274.
  L-Glutamine => Carbamoyl phosphate. 2 ATP + L-Glutamine + HCO3- + H2O <=> 2 ADP + Orthophosphate + L-Glutamate + Carbamoyl phosphate (R00575, EC 6.3.5.5). Catalysed by carbamoyl-phosphate synthase large subunit: BcerKBAB4_3713; carbamoyl-phosphate synthase small subunit: BcerKBAB4_3714.
  2-Oxoglutaramate => 2-Oxoglutarate. 2-Oxoglutaramate + H2O <=> 2-Oxoglutarate + Ammonia (R00269, EC 3.5.1.3). Catalysed by omega-amidase: BcerKBAB4_3863.
  L-Glutamine => D-Glucosamine 6-phosphate. L-Glutamine + D-Fructose 6-phosphate <=> L-Glutamate + D-Glucosamine 6-phosphate (R00768, EC 2.6.1.16). Catalysed by glutamine---fructose-6-phosphate transaminase (isomerizing): BcerKBAB4_0152.
  L-Glutamine => 5-Phosphoribosylamine. 5-Phosphoribosylamine + Diphosphate + L-Glutamate <=> L-Glutamine + 5-Phospho-alpha-D-ribose 1-diphosphate + H2O (R01072, EC 2.4.2.14). Catalysed by amidophosphoribosyltransferase: BcerKBAB4_0276.
  (S)-1-Pyrroline-5-carboxylate <=> L-Glutamate. (S)-1-Pyrroline-5-carboxylate + NAD+ + 2 H2O <=> L-Glutamate + NADH + H+ (R00707, EC 1.2.1.88). Catalysed by 1-pyrroline-5-carboxylate dehydrogenase: BcerKBAB4_0290.
  (S)-1-Pyrroline-5-carboxylate <=> L-Glutamate. (S)-1-Pyrroline-5-carboxylate + NADP+ + 2 H2O <=> L-Glutamate + NADPH + H+ (R00708, EC 1.2.1.88). Catalysed by 1-pyrroline-5-carboxylate dehydrogenase: BcerKBAB4_0290.
  Pyruvate => L-Alanine. L-Alanine + NAD+ + H2O <=> Pyruvate + Ammonia + NADH + H+ (R00396, EC 1.4.1.1). Catalysed by alanine dehydrogenase: BcerKBAB4_0506, BcerKBAB4_4453, BcerKBAB4_5593.
  2-Oxosuccinamate => Oxaloacetate. 2-Oxosuccinamate + H2O <=> Oxaloacetate + Ammonia (R00348, EC 3.5.1.3). Catalysed by omega-amidase: BcerKBAB4_3863.
  L-Aspartate <=> Oxaloacetate. L-Aspartate + 2-Oxoglutarate <=> Oxaloacetate + L-Glutamate (R00355, EC 2.6.1.1). Catalysed by aspartate aminotransferase: BcerKBAB4_1470.
  L-Aspartate => Oxaloacetate. L-Aspartate + H2O + Oxygen <=> Oxaloacetate + Ammonia + Hydrogen peroxide (R00357, EC 1.4.3.16). Catalysed by L-aspartate oxidase: BcerKBAB4_4276.
  L-Aspartate => L-Asparagine. ATP + L-Aspartate + Ammonia <=> AMP + Diphosphate + L-Asparagine (R00483, EC 6.3.1.1). Catalysed by aspartate--ammonia ligase: BcerKBAB4_1672.
  L-Asparagine => L-Aspartate. L-Asparagine + H2O <=> L-Aspartate + Ammonia (R00485, EC 3.5.1.1). Catalysed by L-asparaginase: BcerKBAB4_1418.
  L-Aspartate => Fumarate. L-Aspartate <=> Fumarate + Ammonia (R00490, EC 4.3.1.1). Catalysed by aspartate ammonia-lyase: BcerKBAB4_1665, BcerKBAB4_0523.
  L-Aspartate <=> D-Aspartate (R00491, EC 5.1.1.13). Catalysed by aspartate racemase: BcerKBAB4_2501.
  L-Aspartate <=> L-Asparagine. ATP + L-Aspartate + L-Glutamine + H2O <=> AMP + Diphosphate + L-Asparagine + L-Glutamate (R00578, EC 6.3.5.4). Catalysed by asparagine synthase (glutamine-hydrolysing): BcerKBAB4_2074, BcerKBAB4_1056, BcerKBAB4_1625, BcerKBAB4_3386, BcerKBAB4_5684.
  L-Aspartate => N6-(1,2-Dicarboxyethyl)-AMP. GTP + IMP + L-Aspartate <=> GDP + Orthophosphate + N6-(1,2-Dicarboxyethyl)-AMP (R01135, EC 6.3.4.4). Catalysed by adenylosuccinate synthase: BcerKBAB4_5260.
  N6-(1,2-Dicarboxyethyl)-AMP => Fumarate. N6-(1,2-Dicarboxyethyl)-AMP <=> Fumarate + AMP (R01083, EC 4.3.2.2). Catalysed by adenylosuccinate lyase: BcerKBAB4_0271.
  L-Aspartate => N-Carbamoyl-L-aspartate. Carbamoyl phosphate + L-Aspartate <=> Orthophosphate + N-Carbamoyl-L-aspartate (R01397, EC 2.1.3.2). Catalysed by aspartate carbamoyltransferase catalytic subunit: BcerKBAB4_3716.
  L-Aspartate => N-(L-Arginino)succinate. ATP + L-Citrulline + L-Aspartate <=> AMP + Diphosphate + N-(L-Arginino)succinate (R01954, EC 6.3.4.5). Catalysed by argininosuccinate synthase: BcerKBAB4_4460.
  N-(L-Arginino)succinate => Fumarate. N-(L-Arginino)succinate <=> Fumarate + L-Arginine (R01086, EC 4.3.2.1). Catalysed by argininosuccinate lyase: BcerKBAB4_3252, BcerKBAB4_4459.
